Pathway: Degradation of aromatic compounds - Tolypothrix sp. PCC 7910
KEGG pathway toq01220
Organism: Tolypothrix sp. PCC 7910 (Prokaryotes > Bacteria > Cyanobacteriota > Tolypothrix)
Genes are placed on KEGG's reference pathway by orthology. The organism may not use every step.
Class: Pathway map

## Reactions
- 2-Hydroxymuconate <=> gamma-Oxalocrotonate (R03966, EC 5.3.2.6). Catalysed by 4-oxalocrotonate tautomerase: HCG51_32045.
- Acetaldehyde => Acetyl-CoA. Acetaldehyde + CoA + NAD+ <=> Acetyl-CoA + NADH + H+ (R00228, EC 1.2.1.10). Catalysed by acetaldehyde dehydrogenase / alcohol dehydrogenase: adhE (HCG51_08285).
- 2-Hydroxy-5-methyl-cis,cis-muconate <=> 2-Oxo-5-methyl-cis-muconate (R05389, EC 5.3.2.6). Catalysed by 4-oxalocrotonate tautomerase: HCG51_32045.
- Phenol => 4-Hydroxybenzoate. 4-Hydroxybenzoate <=> Phenol + CO2 (R01238, EC 4.1.1.61). Catalysed by flavin prenyltransferase: HCG51_22315.
- epsilon-Caprolactone => 6-Hydroxyhexanoic acid. epsilon-Caprolactone + H2O <=> 6-Hydroxyhexanoic acid (R03751, EC 3.1.1.17). Catalysed by gluconolactonase: HCG51_01500, HCG51_06420.
- 1-Hydroxymethylnaphthalene => 1-Naphthaldehyde. 1-Hydroxymethylnaphthalene + NAD+ <=> 1-Naphthaldehyde + NADH + H+ (R06917, EC 1.1.1.1). Catalysed by S-(hydroxymethyl)glutathione dehydrogenase / alcohol dehydrogenase: HCG51_17965; acetaldehyde dehydrogenase / alcohol dehydrogenase: adhE; alcohol dehydrogenase, propanol-preferring: HCG51_31475.
- (2-Naphthyl)methanol => 2-Naphthaldehyde. (2-Naphthyl)methanol + NAD+ <=> 2-Naphthaldehyde + NADH + H+ (R06927, EC 1.1.1.1). Catalysed by S-(hydroxymethyl)glutathione dehydrogenase / alcohol dehydrogenase: HCG51_17965; acetaldehyde dehydrogenase / alcohol dehydrogenase: adhE; alcohol dehydrogenase, propanol-preferring: HCG51_31475.
